Path2Models BMID000000142245: Benzoxazinoid biosynthesis
Organism: Chlamydia trachomatis IU824
1 reaction and 2 genes.
The model assigns no subsystems; reactions are grouped by the KEGG pathway of their KEGG reaction, so a group may be only a fragment of its pathway. Arrows are two-way because the pipeline did not curate directions.

1. (1S,2R)-1-C-(indol-3-yl)glycerol 3-phosphate D-glyceraldehyde-3-phosphate-lyase, EC 4.1.2.8, 4.2.1.20
   indole + D-glyceraldehyde 3-phosphate <=> (1S,2R)-1-C-(indol-3-yl)glycerol 3-phosphate(2-)  (intracellular)
   Genes: BN197_1701 or MetaCyc_GJU4_176_MONOMER

Genes: BN197_1701, MetaCyc_GJU4_176_MONOMER